D-Glutamine and D-glutamate metabolism in Thermoactinomyces vulgaris
Subsystem of 2026.10 (emmamglass/ProbioticsAndWomensHealth), a genome-scale metabolic model of Thermoactinomyces vulgaris. It holds 4 reactions and 4 genes.
The model file names no subsystems; reactions are grouped by the subsystem or pathway that their identifiers have in BiGG, VMH, KEGG or MetaCyc, so a group may be only a fragment of its pathway.
Gene identifiers with a prefix, such as tvu:AB849_013070, appear to be sequence matches in KEGG and can belong to other species.

- UDP-MurNAc + ATP + L-Alanine -> ADP + Phosphate + H+ + UDP-N-acetylmuramoyl-L-alanine in the cytosol. UDP-N-acetylmuramate:L-alanine ligase (ADP-forming) (EC 6.3.2.8), encoded by tvu:AB849_013070.
- UDP-N-acetylmuramoyl-L-alanine + D-Glutamate + ATP -> UDP-N-acetylmuramoyl-L-alanyl-D-glutamate + ADP + Phosphate + H+ in the cytosol. UDP-N-acetylmuramoyl-L-alanine:D-glutamate ligase(ADP-forming) (EC 6.3.2.9), encoded by tvu:AB849_009490.
- D-Glutamine + H2O -> NH3 + D-Glutamate in the cytosol. D-Glutamine amidohydrolase (EC 3.5.1.2, 3.5.1.35, 3.5.1.38), encoded by tvu:AB849_007835.
- L-Glutamate <-> D-Glutamate in the cytosol. Glutamate Racemase (EC 5.1.1.3), encoded by tvu:AB849_000235.

Genes: tvu:AB849_009490, tvu:AB849_013070, tvu:AB849_007835, tvu:AB849_000235